Organism: Saccharomyces cerevisiae
Category: Metabolite Pathway / Metabolic

## Summary
The biosynthesis of cardiolipin (CL) begins in the endoplasmic reticulum. Glycerone phosphate interacts with an NADPH resulting in the release of NADP and glycerol 3-phosphate. Glycerol 3-phosphate reacts with glycerol-3-phosphate O-acyltransferase resulting in the release of 1-acyl-sn-glycerol 3-phosphate (lysophosphatidic acid or LysoPA). The resulting compound reacts with an acyl-CoA via lysophosphatidate acyltransferase, resulting in the release of a phosphatidic acid (PA or 1,2-diacyl-sn-glycerol 3-phosphate). Phosphatidic acid is transported to the mitochondrial outer membrane. Once in, it gets transported into the mitochondrial inner membrane. The phosphatidic acid reacts with cytidine triphosphate through a phosphatidate cytidyltransferase resulting in the release of a CDP-diacylglycerol (CDP-DG). The resulting compound reacts with a glycerol 3-phosphate through a CDP-diacylglycerol-glycerol-3-phosphate 3-phosphatidyltransferase resulting in the release of cytidine monophosphate and phosphatidylglycerophosphate (PGP). PGP reacts with phosphatidylglycerophosphatase GEP4 resulting in the release of phosphatidylglycerol (PG). PG reacts with a CDP-DG through a cardiolipin synthase resulting in the release of CL and cytidine monophosphate. Cardiolipin remodelling begins with the removal of an acyl chain to form 1-monolysocardiolipin (1-MLCL) via the lipase Cld1p. This is followed by the enzyme Taz1p transferring an acyl chain from a phospholipid (e.g. phosphatidylcholine) to reform cardiolipin.

## Reactions
1. Hydrogen Ion + Glycerone phosphate + NADPH => NADP + Glycerol 3-phosphate
2. (2E)-Hexadecenoyl-CoA + Glycerol 3-phosphate => Coenzyme A + 1-palmitoylglycerol 3-phosphate; enzyme: Glycerol-3-phosphate O-acyltransferase (GPT2, SCT1)
3. Palmityl-CoA + 1-palmitoylglycerol 3-phosphate => Coenzyme A + PA(10:0/14:0); enzyme: oleoyl-CoA: lysophosphatidate acyltransferase (LOA1, ALE1, TGL4, SLC1, TGL5)
4. Transport: PA(10:0/14:0) [Mitochondrial Outer Membrane] => PA(10:0/14:0) [Inner Membrane]; transporter: Ups1/Mdm35p heterodimer (UPS1, MDM35)
5. Transport: PA(10:0/14:0) [Endoplasmic Reticulum] => PA(10:0/14:0) [Mitochondrial Outer Membrane]; transporter: ERMES COMPLEX (MMM1, MDM12, MDM10, MDM34)
6. PA(10:0/14:0) + Cytidine triphosphate + Hydrogen Ion => CDP-DG(10:0/14:0) + Pyrophosphate; enzyme: Phosphatidate cytidylyltransferase (CDS1, TAM41); EC 2.7.7.41
7. CDP-DG(10:0/14:0) + Glycerol 3-phosphate => Cytidine monophosphate + PGP(16:0/16:0) + Hydrogen Ion; enzyme: CDP-diacylglycerol--glycerol-3-phosphate 3-phosphatidyltransferase (PGS1); EC 2.7.8.5
8. Water + PGP(16:0/16:0) => PG(16:0/16:0) + Phosphate; enzyme: Phosphatidylglycerophosphatase GEP4, mitochondrial (GEP4); EC 3.1.3.27
9. PG(16:0/16:0) + CDP-DG(16:1(11Z)/30:0) => Cytidine monophosphate + Hydrogen Ion + CL(10:0/14:0/16:1(11Z)/30:0); enzyme: Cardiolipin synthase (CMP-forming) (CRD1); EC 2.7.8.41
10. CL(10:0/14:0/16:1(11Z)/30:0) => CL(10:0/14:0/16:1(11Z)/30:0) (the change is not specified)
11. CL(10:0/14:0/16:1(11Z)/30:0) => 1-MLCL(0:0/16:0/16:0/16:0); enzyme: lipase Cldp1 (CENPK1137D_3078)
12. 1-MLCL(0:0/16:0/16:0/16:0) => 2-MLCL(16:0/16:0/16:0/0:0)
13. 2-MLCL(16:0/16:0/16:0/0:0) => 2-MLCL(16:0/16:0/16:0/0:0) (the change is not specified)
14. 2-MLCL(16:0/16:0/16:0/0:0) => CL(10:0/14:0/16:1(11Z)/30:0); enzyme: transacylase Taz1p (CENPK1137D_1833)

## Proteins
Glycerol-3-phosphate O-acyltransferase 2 (GPT2, P36148); Glycerol-3-phosphate O-acyltransferase 1 (SCT1, P32784); acyl-CoA:lyso-phospholipid acyltransferase (ALE1, Q08548); Probable 1-acyl-sn-glycerol-3-phosphate acyltransferase (SLC1, P33333); Lipase 4 (TGL4, P36165); Lysophosphatidic acid:oleoyl-CoA acyltransferase 1 (LOA1, Q06508); Lipase 5 (TGL5, Q12043); CDP-diacylglycerol--glycerol-3-phosphate 3-phosphatidyltransferase (PGS1, P25578); Phosphatidate cytidylyltransferase, mitochondrial (TAM41, P53230); Phosphatidylglycerophosphatase GEP4, mitochondrial (GEP4, P38812); Protein UPS1, mitochondrial (UPS1, Q05776); Mitochondrial distribution and morphology protein 34 (MDM34, P53083); Phosphatidate cytidylyltransferase (CDS1, P38221); Mitochondrial distribution and morphology protein 35 (MDM35, O60200); Maintenance of mitochondrial morphology protein 1 (MMM1, P41800); Mitochondrial distribution and morphology protein 10 (MDM10, P18409); Mitochondrial distribution and morphology protein 12 (MDM12, Q92328); Cardiolipin synthase (CMP-forming) (CRD1, Q07560); lipase Cldp1 (CENPK1137D_3078, N1P9W4); transacylase Taz1p (CENPK1137D_1833, N1NWI7)

## Metabolites
(2E)-Hexadecenoyl-CoA; 1-MLCL(0:0/16:0/16:0/16:0); 1-palmitoylglycerol 3-phosphate; 2-MLCL(16:0/16:0/16:0/0:0); CDP-DG(10:0/14:0); CDP-DG(16:1(11Z)/30:0); CL(10:0/14:0/16:1(11Z)/30:0); Coenzyme A; Cytidine monophosphate; Cytidine triphosphate; Glycerol 3-phosphate; Glycerone phosphate; Hydrogen Ion; NADP; NADPH; PA(10:0/14:0); PG(16:0/16:0); PGP(16:0/16:0); Palmityl-CoA; Phosphate; Pyrophosphate; Water

## References
PMID 8196651, PMID 7961476, PMID 15210723, PMID 7476212, PMID 8789261, PMID 9169874, PMID 11544256, PMID 8196765, PMID 24374639, PMID 7608137, PMID 1332308, PMID 8972579, PMID 8203164

Pathway: Cardiolipin Biosynthesis CL(10:0/14:0/16:1(11Z)/30:0) (SMP0003316, PW004114)